585528.6 (emmamglass/bacterialvaginosis_interactions): genome-scale metabolic model of Gardnerella vaginalis ATCC 14018 = JCM 11026
File 585528.6.sbml in the GitHub repository emmamglass/bacterialvaginosis_interactions.

The model has 770 reactions, 833 metabolites and 398 genes. Metabolites by compartment: cytosol 757, extracellular 76.
The model file names no subsystems; reactions are grouped by the subsystem or pathway that their identifiers have in BiGG, VMH, KEGG or MetaCyc, so a group may be only a fragment of its pathway.

Subsystems (reactions, genes):
- Reactions with no subsystem: 105, 46
- Exchange and demand reactions: 77, 0
- Transport: 66, 0
- Purine metabolism: 58, 46
- Pyrimidine metabolism: 32, 31
- Metabolism of xenobiotics by cytochrome P450: 20, 2
- Pentose phosphate pathway: 16, 21
- Glycolysis / Gluconeogenesis: 15, 27
- Phenylalanine, tyrosine and tryptophan biosynthesis: 14, 12
- One carbon pool by folate: 14, 10
- Amino sugar and nucleotide sugar metabolism: 13, 11
- Starch and sucrose metabolism: 13, 19
- Nicotinate and nicotinamide metabolism: 13, 13
- Arginine and proline metabolism: 12, 10
- Cysteine and methionine metabolism: 12, 16
- Pantothenate and CoA biosynthesis: 11, 6
- Glycine, serine and threonine metabolism: 10, 12
- Fatty acid biosynthesis: 9, 5
- Porphyrin and chlorophyll metabolism: 9, 9
- Terpenoid backbone biosynthesis: 9, 6
- Folate biosynthesis: 9, 5
- Galactose metabolism: 8, 18
- Peptidoglycan biosynthesis: 8, 6
- Alanine, aspartate and glutamate metabolism: 8, 12
- Thiamine metabolism: 8, 7
- Glycerophospholipid metabolism: 8, 6
- Ubiquinone and other terpenoid-quinone biosynthesis: 7, 3
- Pentose and glucuronate interconversions: 7, 7
- Phenylalanine metabolism: 7, 10
- Fructose and mannose metabolism: 6, 6
- Streptomycin biosynthesis: 6, 11
- Propanoate metabolism: 6, 6
- Tyrosine metabolism: 5, 5
- Glyoxylate and dicarboxylate metabolism: 5, 4
- Drug metabolism - other enzymes: 5, 4
- Taurine and hypotaurine metabolism: 5, 2
- Riboflavin metabolism: 4, 3
- Glycerolipid metabolism: 4, 6
- Pyruvate metabolism: 4, 3
- Aminobenzoate degradation: 4, 5
- Selenocompound metabolism: 4, 8
- Valine, leucine and isoleucine degradation: 4, 3
- Primary bile acid biosynthesis: 4, 1
- Drug metabolism - cytochrome P450: 4, 2
- Valine, leucine and isoleucine biosynthesis: 4, 3
- Carbon fixation in photosynthetic organisms: 3, 2
- D-Glutamine and D-glutamate metabolism: 3, 4
- Lysine biosynthesis: 3, 4
- Sphingolipid metabolism: 3, 5
- Nitrogen metabolism: 3, 5
- Vitamin B6 metabolism: 3, 2
- Tryptophan metabolism: 2, 3
- Fatty Acid Degradation: 2, 3
- Methane metabolism: 2, 2
- Citrate cycle (TCA cycle): 2, 3
- D-Alanine metabolism: 2, 3
- molybdenum cofactor biosynthesis: 2, 4
- Biotin metabolism: 2, 2
- Aminoacyl-tRNA biosynthesis: 2, 4
- Cyanoamino acid metabolism: 2, 2
- Butanoate metabolism: 2, 2
- Inositol phosphate metabolism: 2, 1
- Chloroalkane and chloroalkene degradation: 2, 3
- Naphthalene degradation: 2, 2
- Glutathione metabolism: 2, 1
- Sulfur metabolism: 2, 1
- hypotaurine degradation: 2, 0
- Carotenoid biosynthesis: 2, 0
- pyoverdine I biosynthesis: 2, 0
- archaetidylserine and archaetidylethanolamine biosynthesis: 2, 0
- beta-Alanine metabolism: 2, 0
- Biosynthesis of ansamycins: 1, 1
- Glycosphingolipid biosynthesis - ganglio series: 1, 2
- Fatty acid elongation: 1, 1
- Ascorbate and aldarate metabolism: 1, 1
- cyanate degradation: 1, 2
- lactose degradation II: 1, 4
- Steroid hormone biosynthesis: 1, 1
- phenazine-1-carboxylate biosynthesis: 1, 1
- Phenylpropanoid biosynthesis: 1, 2
- Limonene and pinene degradation: 1, 1
- Caprolactam degradation: 1, 1
- enterobacterial common antigen biosynthesis: 1, 1
- Styrene degradation: 1, 2
- ribose phosphorylation: 1, 1
- superpathway of seleno-compound metabolism: 1, 2
- Histidine metabolism: 1, 1
- Synthesis and degradation of ketone bodies: 1, 1
- Butirosin and neomycin biosynthesis: 1, 1
- Retinol metabolism: 1, 1
- Chlorocyclohexane and chlorobenzene degradation: 1, 1
- base-degraded thiamine salvage: 1, 1
- S-methyl-5'-thioadenosine degradation III: 1, 1
- Biosynthesis of unsaturated fatty acids: 1, 1
- nitrogen fixation II (flavodoxin): 1, 0
- L-methionine biosynthesis IV (archaea): 1, 0
- sphingolipid recycling and degradation (yeast): 1, 0
- indole-3-acetate degradation: 1, 0
- superpathway of phospholipid biosynthesis I (bacteria): 1, 0
- poly(ribitol phosphate) wall teichoic acid biosynthesis I (B. subtilis): 1, 0
- superpathway of purine nucleotides de novo biosynthesis II: 1, 0
- assimilatory sulfate reduction II: 1, 0
- cellulose degradation I (cellulosome): 1, 0
- formaldehyde assimilation I (serine pathway): 1, 0
- pyridoxal 5'-phosphate biosynthesis II: 1, 0
- superpathway of ergosterol biosynthesis I: 1, 0
- nitrate reduction I (denitrification): 1, 0
- fructoselysine and psicoselysine degradation: 1, 0
- hydrogen production I: 1, 0
- iron reduction and absorption: 1, 0
- nitrite-dependent anaerobic methane oxidation: 1, 0

Biomass reaction Biomass Reaction: 0.4 Protein biosynthesis + 0.15 RNA transcription + 0.05 DNA replication + 0.05 Lipid + 0.2 Cell Wall polymer + 0.2 Cofactor Pool + 20 H2O + 20 ATP => Biomass + 20 ADP + 20 Phosphate